AGORA2 Ruminiclostridium sp KB18: Nucleotide interconversion
Organism: Ruminiclostridium sp KB18
36 reactions and 22 genes.

reaction | equation | compartment | EC | gene rule | PMID
ADK1: Adenylate Kinase | AMP + ATP <-> 2 ADP | cytosol | 2.7.4.3 | A4V00_RS10265 | -
ADPRDP: ADPribose Diphosphatase | ADPribose + H2O -> AMP + 2 H+ + alpha-D-Ribose 5-phosphate | cytosol | 3.6.1.13 | A4V00_RS10965 or A4V00_RS09065 | -
ADSK: Adenylyl-Sulfate Kinase | 5-adenylyl sulfate(2-) + ATP -> ADP + H+ + Phosphoadenosine phosphosulfate | cytosol | 2.7.1.25 | A4V00_RS01780 | -
ADSS: Adenylosuccinate Synthase | L-aspartate + GTP + IMP -> N6-(1,2-Dicarboxyethyl)-AMP + GDP + 2 H+ + phosphate | cytosol | 6.3.4.4 | A4V00_RS14640 | -
BPNT: 3, 5-Bisphosphate Nucleotidase | H2O + adenosine 3,5-bismonophosphate(4-) -> AMP + phosphate | cytosol | 3.1.3.7, 3.1.3.97 | - | -
CYTDK1: ATPcytidine 5-Phosphotransferase | ATP + Cytidine -> ADP + CMP + H+ | cytosol | 2.7.1.213, 2.7.1.48 | A4V00_RS06680 or A4V00_RS06850 | -
CYTDK2: cytidine kinase (GTP) | Cytidine + GTP -> CMP + GDP + H+ | cytosol | 2.7.1.213, 2.7.1.48 | A4V00_RS06680 or A4V00_RS06850 | -
CYTDK3: ITPcytidine 5-phosphotransferase | Cytidine + ITP(3-) -> CMP + H+ + IDP(3-) | cytosol | 2.7.4.14 | A4V00_RS08365 or A4V00_RS08610 | -
CYTK1: Cytidylate Kinase (CMP) | ATP + CMP <-> ADP + CDP | cytosol | 2.7.4.14, 2.7.4.25 | A4V00_RS08610 or A4V00_RS08365 | -
NDPK3: Nucleoside-Diphosphate Kinase (ATP:CDP) | ATP + CDP <-> ADP + CTP | cytosol | 2.7.4.6 | - | -
RNTR3: ribonucleoside-triphosphate reductase (CTP) | CTP + Reduced thioredoxin -> dCTP + H2O + Oxidized thioredoxin | cytosol | 1.17.4.2 | A4V00_RS14190 or A4V00_RS14185 | -
CYTK2: Cytidylate Kinase (dCMP) | ATP + dCMP <-> ADP + dCDP | cytosol | 2.7.4.13, 2.7.4.14, 2.7.4.25 | A4V00_RS08610 or A4V00_RS08365 | -
DGK1: Deoxyguanylate Kinase (dGMP:ATP) | ATP + dGMP <-> ADP + dGDP | cytosol | 2.7.4.12, 2.7.4.13, 2.7.4.8 | A4V00_RS02500 | -
DTMPK: DTMP Kinase | ATP + dTMP -> ADP + dTDP | cytosol | 2.7.4.12, 2.7.4.13, 2.7.4.9 | A4V00_RS12965 | -
NDPK4: Nucleoside-Diphosphate Kinase (ATP:dTDP) | ATP + dTDP <-> ADP + dTTP | cytosol | 2.7.4.6 | - | -
DURIPP: Deoxyuridine Phosphorylase | Deoxyuridine + phosphate <-> 2-Deoxy-D-ribose 1-phosphate + uracil | cytosol | 2.4.2.1, 2.4.2.2, 2.4.2.3, 2.4.2.4 | A4V00_RS16390 or A4V00_RS07180 | -
GNNUC: Guanosine ribohydrolase | Guanosine + H2O -> Guanine + D-ribose | cytosol | 3.2.2.1 | A4V00_RS16485 | -
IMPD: IMP Dehydrogenase | H2O + IMP + NAD+ -> H+ + NADH + Xanthosine 5-phosphate | cytosol | 1.1.1.205 | A4V00_RS09210 | -
GMPS2: GMP Synthase | ATP + L-glutamine + H2O + Xanthosine 5-phosphate -> AMP + L-glutamate + GMP + 2 H+ + Diphosphate | cytosol | 6.3.5.2 | A4V00_RS15770 or A4V00_RS00135 or A4V00_RS02345 | -
GK1: Guanylate Kinase (GMP:ATP) | ATP + GMP <-> ADP + GDP | cytosol | 2.7.4.8 | A4V00_RS02500 | -
GK2: guanylate kinase (GMPdATP) | dATP + GMP <-> dADP + GDP | cytosol | 2.7.4.8 | A4V00_RS02500 | -
r0345: ATP:AMP Phosphotransferase Ec:2.7.4.11 | ATP + dAMP(2-) <-> ADP + dADP | cytosol | 2.7.4.11 | A4V00_RS10265 | -
INSH: Inosine hydrolase | H2O + Inosine -> Hypoxanthine + D-ribose | cytosol | 3.2.2.8 | A4V00_RS16485 | -
NDPK1: Nucleoside-Diphosphate Kinase (ATP:GDP) | ATP + GDP <-> ADP + GTP | cytosol | 2.7.4.6 | - | -
NDPK2: Nucleoside-Diphosphate Kinase (ATP:UDP) | ATP + UDP <-> ADP + UTP | cytosol | 2.7.4.6 | - | -
CTPS1: CTP Synthase (NH3) | ATP + Ammonium + UTP -> ADP + CTP + 2 H+ + phosphate | cytosol | 6.3.4.2 | A4V00_RS15435 | -
CYTDK4: UTPcytidine 5-phosphotransferase | Cytidine + UTP -> CMP + H+ + UDP | cytosol | 2.7.1.48 | A4V00_RS06850 or A4V00_RS06680 | -
RNTR4: ribonucleoside-triphosphate reductase (UTP) | Reduced thioredoxin + UTP -> dUTP + H2O + Oxidized thioredoxin | cytosol | 1.17.4.2 | A4V00_RS14190 or A4V00_RS14185 | -
PUNP1: Purine-Nucleoside Phosphorylase (Adenosine) | Adenosine + phosphate <-> Adenine + alpha-D-Ribose 1-phosphate | cytosol | 2.4.2.1 | A4V00_RS16390 | -
PUNP7: Purine-Nucleoside Phosphorylase (Xanthosine) | phosphate + xanthosine <-> alpha-D-Ribose 1-phosphate + Xanthine | cytosol | 2.4.2.-, 2.4.2.1 | A4V00_RS16390 | -
RNTR1: ribonucleoside-triphosphate reductase (ATP) | ATP + Reduced thioredoxin -> dATP + H2O + Oxidized thioredoxin | cytosol | 1.17.4.2 | A4V00_RS14190 or A4V00_RS14185 | -
RNTR2: ribonucleoside-triphosphate reductase (GTP) | GTP + Reduced thioredoxin -> dGTP + H2O + Oxidized thioredoxin | cytosol | 1.17.4.2 | A4V00_RS14185 or A4V00_RS14190 | -
NTPTP1: Nucleoside triphosphate tripolyhydrolase | dGTP + H2O -> Deoxyguanosine + triphosphate(5-) | cytosol | 3.1.5.1 | A4V00_RS07390 | -
ADK2: adenylate kinase (Inorganic triphosphate) | AMP + triphosphate(5-) <-> ADP + Diphosphate | cytosol | 2.7.4.3 | A4V00_RS10265 | -
UMPK: UMP Kinase | ATP + UMP <-> ADP + UDP | cytosol | 2.7.4.14, 2.7.4.22, 2.7.4.4 | - | -
XTSNH: Xanthosine hydrolase | H2O + xanthosine -> D-ribose + Xanthine | cytosol | 3.2.2.8 | A4V00_RS16485 | -